Lysine degradation in an organism or community that the file does not name
Subsystem of SRR9220156.asm1 (Gibbons-Lab/2021_microbiome_course_data), a genome-scale metabolic model of an organism or community that the file does not name. It holds 3 reactions and 4 genes.
The model file names no subsystems; reactions are grouped by the subsystem or pathway that their identifiers have in BiGG, VMH, KEGG or MetaCyc, so a group may be only a fragment of its pathway.

1. BUTCT2
   Acetoacetate + Butanoyl-CoA → Acetoacetyl-CoA + Butyrate (n-C4:0)  (cytosol)
   Genes: k141_110_31 and k141_110_32

2. GCDH
   Glutaryl-CoA mitochondria ⇌ Crotonoyl-CoA + CO2 + H+  (cytosol)
   Genes: k141_272_80

3. OGDE1
   2 Oxoadipate + Lipoamide + H+ → S-Glutaryldihydrolipoamide + CO2  (cytosol)
   Genes: k141_206_160

Genes: k141_110_31, k141_110_32, k141_272_80, k141_206_160